Transport reactions in Homo sapiens (part 7 of 23)
Subsystem of Generic genome-scale metabolic model of Homo sapiens (QuantitativeBiology/ai-hackathon-humangem), a genome-scale metabolic model of Homo sapiens. It holds 4018 reactions and 538 genes.

882. transport of acetylcholine and GSH (cytosol to extracellular) (MAR06216)
   acetylcholine [extracellular] + GSH [cytosol] + HCO3- [cytosol] <=> acetylcholine [cytosol] + GSH [extracellular] + HCO3- [extracellular]
   Genes: SLCO1A2 and SLCO1B3
   Evidence: PMID 14579113

883. transport of acetylcholine (cytosol to extracellular) (MAR06245)
   acetylcholine [cytosol] <=> acetylcholine [extracellular]
   Genes: SLC22A2 or SLC22A3 or SLC22A1
   Evidence: PMID 12883891

884. transport of acetylcholine (cytosol to extracellular) (MAR07681)
   3 acetylcholine [cytosol] + 2 ATP [cytosol] + 2 H2O [cytosol] => 3 acetylcholine [extracellular] + 2 ADP [cytosol] + 2 H+ [cytosol] + 2 Pi [cytosol]
   Genes: SLC18A3

885. transport of acetylcholine (cytosol to nucleus) (MAR08363)
   acetylcholine [cytosol] <=> acetylcholine [nucleus]

886. Resistance-Nodulation-Cell Division (Rnd) Tcdb:2.A.60.1.2 (MAR02402)
   20-HETE [extracellular] + GSH [cytosol] + HCO3- [cytosol] <=> 20-HETE [cytosol] + GSH [extracellular] + HCO3- [extracellular]
   Genes: SLCO2A1
   Evidence: PMID 11076394, 11076396, 14579113

887. Resistance-Nodulation-Cell Division (Rnd) Tcdb:2.A.60.1.5 (MAR02396)
   20-HETE [extracellular] + glutathionyl-leukotriene C4 [cytosol] + HCO3- [cytosol] <=> 20-HETE [cytosol] + glutathionyl-leukotriene C4 [extracellular] + HCO3- [extracellular]
   Genes: SLCO1B1
   Evidence: PMID 11076396, 14579113

888. Resistance-Nodulation-Cell Division (Rnd) Tcdb:2.A.60.1.5 (MAR02398)
   20-HETE [extracellular] + HCO3- [cytosol] + S-glutathionyl-2-4-dinitrobenzene [cytosol] <=> 20-HETE [cytosol] + HCO3- [extracellular] + S-glutathionyl-2-4-dinitrobenzene [extracellular]
   Genes: SLCO1B1
   Evidence: PMID 11076396, 14579113

889. Resistance-Nodulation-Cell Division (Rnd) Tcdb:2.A.60.1.5 (MAR02400)
   20-HETE [extracellular] + HCO3- [cytosol] + S-glutathionyl-ethacrynic acid [cytosol] <=> 20-HETE [cytosol] + HCO3- [extracellular] + S-glutathionyl-ethacrynic acid [extracellular]
   Genes: SLCO1B1
   Evidence: PMID 11076396, 14579113

890. Organic Anion Transporter 5 Utilized Transport (MAR02404)
   20-HETE [extracellular] <=> 20-HETE [cytosol]
   Genes: SLC22A10
   Evidence: PMID 11023036, 12739169, 12856180, 12883891, 1554704, 18021224, 4553030, 793184, 8725559, 8781017

891. Transport of W-Hydroxyl Arachidonic Acid, Active Transport (MAR10409)
   20-HETE [cytosol] + ATP [cytosol] + H2O [cytosol] => 20-HETE [extracellular] + ADP [cytosol] + H+ [cytosol] + Pi [cytosol]
   Evidence: PMID 24653705, 9831619, 5555776, 23104810

892. transport of noradrenaline (cytosol to extracellular) (MAR01899)
   HCO3- [cytosol] + noradrenaline [extracellular] + S-glutathionyl-2-4-dinitrobenzene [cytosol] <=> HCO3- [extracellular] + noradrenaline [cytosol] + S-glutathionyl-2-4-dinitrobenzene [extracellular]
   Genes: SLCO1A2 or SLCO1B3
   Evidence: PMID 14579113

893. transport of noradrenaline (cytosol to extracellular) (MAR01900)
   HCO3- [cytosol] + noradrenaline [extracellular] + S-glutathionyl-ethacrynic acid [cytosol] <=> HCO3- [extracellular] + noradrenaline [cytosol] + S-glutathionyl-ethacrynic acid [extracellular]
   Genes: SLCO1A2 or SLCO1B3
   Evidence: PMID 14579113

894. transport of serotonin (cytosol to extracellular) (MAR01902)
   HCO3- [cytosol] + serotonin [extracellular] + S-glutathionyl-2-4-dinitrobenzene [cytosol] <=> HCO3- [extracellular] + serotonin [cytosol] + S-glutathionyl-2-4-dinitrobenzene [extracellular]
   Genes: SLCO1A2 or SLCO1B3
   Evidence: PMID 14579113

895. transport of serotonin (cytosol to extracellular) (MAR01903)
   HCO3- [cytosol] + serotonin [extracellular] + S-glutathionyl-ethacrynic acid [cytosol] <=> HCO3- [extracellular] + serotonin [cytosol] + S-glutathionyl-ethacrynic acid [extracellular]
   Genes: SLCO1A2 or SLCO1B3
   Evidence: PMID 14579113

896. transport of dopamine and glutathionyl-leukotriene C4 (cytosol to extracellular) (MAR01907)
   dopamine [extracellular] + glutathionyl-leukotriene C4 [cytosol] + HCO3- [cytosol] <=> dopamine [cytosol] + glutathionyl-leukotriene C4 [extracellular] + HCO3- [extracellular]
   Genes: SLCO1A2 or SLCO1B3
   Evidence: PMID 14579113

897. transport of dopamine (cytosol to extracellular) (MAR01908)
   dopamine [extracellular] + HCO3- [cytosol] + S-glutathionyl-2-4-dinitrobenzene [cytosol] <=> dopamine [cytosol] + HCO3- [extracellular] + S-glutathionyl-2-4-dinitrobenzene [extracellular]
   Genes: SLCO1A2 or SLCO1B3
   Evidence: PMID 14579113

898. transport of dopamine (cytosol to extracellular) (MAR01909)
   dopamine [extracellular] + HCO3- [cytosol] + S-glutathionyl-ethacrynic acid [cytosol] <=> dopamine [cytosol] + HCO3- [extracellular] + S-glutathionyl-ethacrynic acid [extracellular]
   Genes: SLCO1A2 or SLCO1B3
   Evidence: PMID 14579113

899. transport of dopamine and GSH (cytosol to extracellular) (MAR06217)
   dopamine [extracellular] + GSH [cytosol] + HCO3- [cytosol] <=> dopamine [cytosol] + GSH [extracellular] + HCO3- [extracellular]
   Genes: SLCO1A2 and SLCO1B3
   Evidence: PMID 14579113

900. transport of dopamine (cytosol to extracellular) (MAR06732)
   dopamine [cytosol] <=> dopamine [extracellular]
   Genes: SLC22A2 or SLC22A3 or SLC29A4 or SLC22A1
   Evidence: PMID 12883891

901. transport of dopamine (cytosol to extracellular) (MAR06733)
   dopamine [extracellular] + 2 Na+ [extracellular] => dopamine [cytosol] + 2 Na+ [cytosol]
   Genes: SLC6A2 or SLC6A3

902. transport of dopamine (cytosol to extracellular) (MAR07636)
   2 ATP [cytosol] + 3 dopamine [cytosol] + 2 H2O [cytosol] => 2 ADP [cytosol] + 3 dopamine [extracellular] + 2 H+ [cytosol] + 2 Pi [cytosol]
   Genes: SLC18A1 or SLC18A2

903. transport of dopamine (cytosol to extracellular) (MAR09614)
   dopamine [extracellular] + Na+ [extracellular] => dopamine [cytosol] + Na+ [cytosol]
   Genes: SLC6A3

904. transport of dopamine (cytosol to mitochondria) (MAR07760)
   dopamine [cytosol] + H+ [inner mitochondria] => dopamine [mitochondria] + H+ [mitochondria]
   Genes: SLC29A4

905. transport of dopamine (cytosol to Golgi apparatus) (MAR07761)
   dopamine [cytosol] <=> dopamine [Golgi apparatus]
   Genes: SLC29A4

906. Dopa Transport by Ent4 (MAR09878)
   dopamine [extracellular] + H+ [extracellular] <=> dopamine [cytosol] + H+ [cytosol]
   Genes: SLC29A4

907. transport of GSH and histamine (cytosol to extracellular) (MAR04436)
   GSH [cytosol] + HCO3- [cytosol] + histamine [extracellular] <=> GSH [extracellular] + HCO3- [extracellular] + histamine [cytosol]
   Genes: SLCO1A2 and SLCO1B3
   Evidence: PMID 14579113

908. transport of GSH and lithocholate (cytosol to extracellular) (MAR06060)
   GSH [cytosol] + HCO3- [cytosol] + lithocholate [extracellular] <=> GSH [extracellular] + HCO3- [extracellular] + lithocholate [cytosol]
   Genes: SLCO1A2 and SLCO1B3
   Evidence: PMID 11076394, 11076396, 14579113

909. transport of GSH and taurolithocholate (cytosol to extracellular) (MAR06061)
   GSH [cytosol] + HCO3- [cytosol] + taurolithocholate [extracellular] <=> GSH [extracellular] + HCO3- [extracellular] + taurolithocholate [cytosol]
   Genes: SLCO1A2 and SLCO1B3
   Evidence: PMID 11076394, 11076396, 14579113

910. transport of glycolithocholate and GSH (cytosol to extracellular) (MAR06062)
   glycolithocholate [extracellular] + GSH [cytosol] + HCO3- [cytosol] <=> glycolithocholate [cytosol] + GSH [extracellular] + HCO3- [extracellular]
   Genes: SLCO1A2 and SLCO1B3
   Evidence: PMID 11076394, 11076396, 14579113

911. transport of glutathionyl-leukotriene C4 (cytosol to extracellular) (MAR06074)
   glutathionyl-leukotriene C4 [cytosol] + glycolithocholate [extracellular] + HCO3- [cytosol] <=> glutathionyl-leukotriene C4 [extracellular] + glycolithocholate [cytosol] + HCO3- [extracellular]
   Genes: SLCO1A2 and SLCO1B3
   Evidence: PMID 11076394, 11076396, 14579113

912. transport of glutathionyl-leukotriene C4 (cytosol to extracellular) (MAR04433)
   glutathionyl-leukotriene C4 [cytosol] + HCO3- [cytosol] + histamine [extracellular] <=> glutathionyl-leukotriene C4 [extracellular] + HCO3- [extracellular] + histamine [cytosol]
   Genes: SLCO1A2 and SLCO1B3
   Evidence: PMID 14579113

913. transport of glutathionyl-leukotriene C4 (cytosol to extracellular) (MAR06068)
   glutathionyl-leukotriene C4 [cytosol] + HCO3- [cytosol] + lithocholate [extracellular] <=> glutathionyl-leukotriene C4 [extracellular] + HCO3- [extracellular] + lithocholate [cytosol]
   Genes: SLCO1A2 and SLCO1B3
   Evidence: PMID 11076394, 11076396, 14579113

914. transport of glutathionyl-leukotriene C4 (cytosol to extracellular) (MAR06071)
   glutathionyl-leukotriene C4 [cytosol] + HCO3- [cytosol] + taurolithocholate [extracellular] <=> glutathionyl-leukotriene C4 [extracellular] + HCO3- [extracellular] + taurolithocholate [cytosol]
   Genes: SLCO1A2 and SLCO1B3
   Evidence: PMID 11076394, 11076396, 14579113

915. transport of glutathionyl-leukotriene C4 (cytosol to extracellular) (MAR06077)
   glutathionyl-leukotriene C4 [cytosol] + HCO3- [cytosol] + ursodeoxycholate [extracellular] <=> glutathionyl-leukotriene C4 [extracellular] + HCO3- [extracellular] + ursodeoxycholate [cytosol]
   Genes: SLCO1A2 and SLCO1B3
   Evidence: PMID 11076394, 11076396, 14579113

916. transport of glutathionyl-leukotriene C4 (cytosol to extracellular) (MAR06080)
   glutathionyl-leukotriene C4 [cytosol] + HCO3- [cytosol] + tauroursodeoxycholate [extracellular] <=> glutathionyl-leukotriene C4 [extracellular] + HCO3- [extracellular] + tauroursodeoxycholate [cytosol]
   Genes: SLCO1A2 and SLCO1B3
   Evidence: PMID 11076394, 11076396, 14579113

917. transport of glutathionyl-leukotriene C4 (cytosol to extracellular) (MAR06083)
   glutathionyl-leukotriene C4 [cytosol] + glycoursodeoxycholate [extracellular] + HCO3- [cytosol] <=> glutathionyl-leukotriene C4 [extracellular] + glycoursodeoxycholate [cytosol] + HCO3- [extracellular]
   Genes: SLCO1A2 and SLCO1B3
   Evidence: PMID 11076394, 11076396, 14579113

918. transport of glutathionyl-leukotriene C4 (cytosol to extracellular) (MAR06086)
   glutathionyl-leukotriene C4 [cytosol] + HCO3- [cytosol] + sulfoglycolithocholate [extracellular] <=> glutathionyl-leukotriene C4 [extracellular] + HCO3- [extracellular] + sulfoglycolithocholate [cytosol]
   Genes: SLCO1A2 and SLCO1B3
   Evidence: PMID 11076394, 11076396, 14579113

919. transport of glutathionyl-leukotriene C4 (cytosol to extracellular) (MAR06089)
   glutathionyl-leukotriene C4 [cytosol] + HCO3- [cytosol] + sulfotaurolithocholate [extracellular] <=> glutathionyl-leukotriene C4 [extracellular] + HCO3- [extracellular] + sulfotaurolithocholate [cytosol]
   Genes: SLCO1A2 and SLCO1B3
   Evidence: PMID 11076394, 11076396, 14579113

920. transport of glutathionyl-leukotriene C4 (cytosol to extracellular) (MAR06092)
   glutathionyl-leukotriene C4 [cytosol] + HCO3- [cytosol] + sulfochenodeoxycholate [extracellular] <=> glutathionyl-leukotriene C4 [extracellular] + HCO3- [extracellular] + sulfochenodeoxycholate [cytosol]
   Genes: SLCO1A2 and SLCO1B3
   Evidence: PMID 11076394, 11076396, 14579113

921. transport of bilirubin (cytosol to extracellular) (MAR06108)
   bilirubin [extracellular] + glutathionyl-leukotriene C4 [cytosol] + HCO3- [cytosol] <=> bilirubin [cytosol] + glutathionyl-leukotriene C4 [extracellular] + HCO3- [extracellular]
   Genes: SLCO1A2 and SLCO1B3
   Evidence: PMID 14579113, 11076396

922. transport of bilirubin (cytosol to endoplasmic reticulum) (MAR04765)
   bilirubin [cytosol] <=> bilirubin [endoplasmic reticulum]
   Evidence: PMID 12883891, 12856180, 11023036, 1554704, 18021224, 4553030, 793184, 8725559, 8781017, 12739169

923. transport of bilirubin (cytosol to endoplasmic reticulum) (MAR05004)
   bilirubin [cytosol] + Na+ [cytosol] <=> bilirubin [endoplasmic reticulum] + Na+ [endoplasmic reticulum]
   Genes: CP
   Evidence: PMID 11023036, 1554704, 18021224, 4553030, 8725559

924. transport of bilirubin and GSH (cytosol to extracellular) (MAR06095)
   bilirubin [extracellular] + GSH [cytosol] + HCO3- [cytosol] <=> bilirubin [cytosol] + GSH [extracellular] + HCO3- [extracellular]
   Genes: SLCO1A2 and SLCO1B3
   Evidence: PMID 11076394, 11076396, 14579113

925. transport of bilirubin (cytosol to extracellular) (MAR06109)
   bilirubin [extracellular] + HCO3- [cytosol] + S-glutathionyl-2-4-dinitrobenzene [cytosol] <=> bilirubin [cytosol] + HCO3- [extracellular] + S-glutathionyl-2-4-dinitrobenzene [extracellular]
   Genes: SLCO1A2 and SLCO1B3
   Evidence: PMID 14579113, 11076396

926. transport of bilirubin (cytosol to extracellular) (MAR06110)
   bilirubin [extracellular] + HCO3- [cytosol] + S-glutathionyl-ethacrynic acid [cytosol] <=> bilirubin [cytosol] + HCO3- [extracellular] + S-glutathionyl-ethacrynic acid [extracellular]
   Genes: SLCO1A2 and SLCO1B3
   Evidence: PMID 14579113, 11076396

927. transport of histamine (cytosol to extracellular) (MAR04434)
   HCO3- [cytosol] + histamine [extracellular] + S-glutathionyl-2-4-dinitrobenzene [cytosol] <=> HCO3- [extracellular] + histamine [cytosol] + S-glutathionyl-2-4-dinitrobenzene [extracellular]
   Genes: SLCO1A2 and SLCO1B3
   Evidence: PMID 14579113

928. transport of histamine (cytosol to extracellular) (MAR04435)
   HCO3- [cytosol] + histamine [extracellular] + S-glutathionyl-ethacrynic acid [cytosol] <=> HCO3- [extracellular] + histamine [cytosol] + S-glutathionyl-ethacrynic acid [extracellular]
   Genes: SLCO1A2 and SLCO1B3
   Evidence: PMID 14579113

929. transport of GSH and ursodeoxycholate (cytosol to extracellular) (MAR06063)
   GSH [cytosol] + HCO3- [cytosol] + ursodeoxycholate [extracellular] <=> GSH [extracellular] + HCO3- [extracellular] + ursodeoxycholate [cytosol]
   Genes: SLCO1A2 and SLCO1B3
   Evidence: PMID 11076394, 11076396, 14579113

930. transport of GSH and tauroursodeoxycholate (cytosol to extracellular) (MAR06064)
   GSH [cytosol] + HCO3- [cytosol] + tauroursodeoxycholate [extracellular] <=> GSH [extracellular] + HCO3- [extracellular] + tauroursodeoxycholate [cytosol]
   Genes: SLCO1A2 and SLCO1B3
   Evidence: PMID 11076394, 11076396, 14579113

931. transport of glycoursodeoxycholate and GSH (cytosol to extracellular) (MAR06065)
   glycoursodeoxycholate [extracellular] + GSH [cytosol] + HCO3- [cytosol] <=> glycoursodeoxycholate [cytosol] + GSH [extracellular] + HCO3- [extracellular]
   Genes: SLCO1A2 and SLCO1B3
   Evidence: PMID 11076394, 11076396, 14579113

932. transport of glycoursodeoxycholate (cytosol to extracellular) (MAR06084)
   glycoursodeoxycholate [extracellular] + HCO3- [cytosol] + S-glutathionyl-2-4-dinitrobenzene [cytosol] <=> glycoursodeoxycholate [cytosol] + HCO3- [extracellular] + S-glutathionyl-2-4-dinitrobenzene [extracellular]
   Genes: SLCO1A2 and SLCO1B3
   Evidence: PMID 11076394, 11076396, 14579113

933. transport of glycoursodeoxycholate (cytosol to extracellular) (MAR06085)
   glycoursodeoxycholate [extracellular] + HCO3- [cytosol] + S-glutathionyl-ethacrynic acid [cytosol] <=> glycoursodeoxycholate [cytosol] + HCO3- [extracellular] + S-glutathionyl-ethacrynic acid [extracellular]
   Genes: SLCO1A2 and SLCO1B3
   Evidence: PMID 11076394, 11076396, 14579113

934. transport of GSH and sulfoglycolithocholate (cytosol to extracellular) (MAR06066)
   GSH [cytosol] + HCO3- [cytosol] + sulfoglycolithocholate [extracellular] <=> GSH [extracellular] + HCO3- [extracellular] + sulfoglycolithocholate [cytosol]
   Genes: SLCO1A2 and SLCO1B3
   Evidence: PMID 11076394, 11076396, 14579113

935. transport of GSH and sulfotaurolithocholate (cytosol to extracellular) (MAR06067)
   GSH [cytosol] + HCO3- [cytosol] + sulfotaurolithocholate [extracellular] <=> GSH [extracellular] + HCO3- [extracellular] + sulfotaurolithocholate [cytosol]
   Genes: SLCO1A2 and SLCO1B3
   Evidence: PMID 11076394, 11076396, 14579113

936. transport of GSH and thyroxine (cytosol to extracellular) (MAR06097)
   GSH [cytosol] + HCO3- [cytosol] + thyroxine [extracellular] <=> GSH [extracellular] + HCO3- [extracellular] + thyroxine [cytosol]
   Genes: SLCO1A2 and SLCO1B3
   Evidence: PMID 11076394, 11076396, 14579113

937. transport of GSH and triiodothyronine (cytosol to extracellular) (MAR06099)
   GSH [cytosol] + HCO3- [cytosol] + triiodothyronine [extracellular] <=> GSH [extracellular] + HCO3- [extracellular] + triiodothyronine [cytosol]
   Genes: SLCO1A2 and SLCO1B3
   Evidence: PMID 11076394, 11076396, 14579113

938. transport of GSH and reverse triiodthyronine (cytosol to extracellular) (MAR06100)
   GSH [cytosol] + HCO3- [cytosol] + reverse triiodthyronine [extracellular] <=> GSH [extracellular] + HCO3- [extracellular] + reverse triiodthyronine [cytosol]
   Genes: SLCO1A2 and SLCO1B3
   Evidence: PMID 11076394, 11076396, 14579113

939. transport of GSH and prostaglandin E2 (cytosol to extracellular) (MAR06102)
   GSH [cytosol] + HCO3- [cytosol] + prostaglandin E2 [extracellular] <=> GSH [extracellular] + HCO3- [extracellular] + prostaglandin E2 [cytosol]
   Genes: SLCO1A2 and SLCO1B3
   Evidence: PMID 11076394, 11076396, 14579113

940. transport of GSH and leukotriene C4 (cytosol to extracellular) (MAR06103)
   GSH [cytosol] + HCO3- [cytosol] + leukotriene C4 [extracellular] <=> GSH [extracellular] + HCO3- [extracellular] + leukotriene C4 [cytosol]
   Genes: SLCO1B1
   Evidence: PMID 11076394, 11076396, 14579113

941. transport of bilirubin-bisglucuronoside and GSH (cytosol to extracellular) (MAR06104)
   bilirubin-bisglucuronoside [extracellular] + GSH [cytosol] + HCO3- [cytosol] <=> bilirubin-bisglucuronoside [cytosol] + GSH [extracellular] + HCO3- [extracellular]
   Genes: SLCO1B1
   Evidence: PMID 11076394, 11076396, 14579113

942. Glucuronidated Compound Transport (MAR00089)
   bilirubin-bisglucuronoside [cytosol] <=> bilirubin-bisglucuronoside [endoplasmic reticulum]

943. transport of bilirubin-bisglucuronoside (extracellular to endoplasmic reticulum) (MAR01895)
   ATP [endoplasmic reticulum] + bilirubin-bisglucuronoside [endoplasmic reticulum] + H2O [endoplasmic reticulum] => ADP [endoplasmic reticulum] + bilirubin-bisglucuronoside [extracellular] + H+ [endoplasmic reticulum] + Pi [endoplasmic reticulum]
   Genes: ABCC2 or ABCC1 or ABCC3
   Evidence: PMID 16983557, 16847695

944. transport of bilirubin-bisglucuronoside (cytosol to extracellular) (MAR06136)
   bilirubin-bisglucuronoside [extracellular] + glutathionyl-leukotriene C4 [cytosol] + HCO3- [cytosol] <=> bilirubin-bisglucuronoside [cytosol] + glutathionyl-leukotriene C4 [extracellular] + HCO3- [extracellular]
   Genes: SLCO1B1
   Evidence: PMID 14579113, 11076396

945. transport of bilirubin-bisglucuronoside (cytosol to extracellular) (MAR06137)
   bilirubin-bisglucuronoside [extracellular] + HCO3- [cytosol] + S-glutathionyl-2-4-dinitrobenzene [cytosol] <=> bilirubin-bisglucuronoside [cytosol] + HCO3- [extracellular] + S-glutathionyl-2-4-dinitrobenzene [extracellular]
   Genes: SLCO1B1
   Evidence: PMID 14579113, 11076396

946. transport of bilirubin-bisglucuronoside (cytosol to extracellular) (MAR06138)
   bilirubin-bisglucuronoside [extracellular] + HCO3- [cytosol] + S-glutathionyl-ethacrynic acid [cytosol] <=> bilirubin-bisglucuronoside [cytosol] + HCO3- [extracellular] + S-glutathionyl-ethacrynic acid [extracellular]
   Genes: SLCO1B1
   Evidence: PMID 14579113, 11076396

947. transport of bilirubin-bisglucuronoside (cytosol to extracellular) (MAR06250)
   bilirubin-bisglucuronoside [cytosol] <=> bilirubin-bisglucuronoside [extracellular]
   Genes: SLC22A10
   Evidence: PMID 12883891, 12856180, 11023036, 1554704, 18021224, 4553030, 793184, 8725559, 8781017, 12739169

948. transport of bilirubin-bisglucuronoside (cytosol to extracellular) (MAR08631)
   bilirubin-bisglucuronoside [extracellular] + HCO3- [cytosol] => bilirubin-bisglucuronoside [cytosol] + HCO3- [extracellular]
   Genes: SLCO1B1

949. transport of lithocholate (cytosol to extracellular) (MAR06069)
   HCO3- [cytosol] + lithocholate [extracellular] + S-glutathionyl-2-4-dinitrobenzene [cytosol] <=> HCO3- [extracellular] + lithocholate [cytosol] + S-glutathionyl-2-4-dinitrobenzene [extracellular]
   Genes: SLCO1A2 and SLCO1B3
   Evidence: PMID 11076394, 11076396, 14579113

950. transport of lithocholate (cytosol to extracellular) (MAR06070)
   HCO3- [cytosol] + lithocholate [extracellular] + S-glutathionyl-ethacrynic acid [cytosol] <=> HCO3- [extracellular] + lithocholate [cytosol] + S-glutathionyl-ethacrynic acid [extracellular]
   Genes: SLCO1A2 and SLCO1B3
   Evidence: PMID 11076394, 11076396, 14579113

951. transport of S-glutathionyl-2-4-dinitrobenzene (cytosol to extracellular) (MAR06072)
   HCO3- [cytosol] + S-glutathionyl-2-4-dinitrobenzene [cytosol] + taurolithocholate [extracellular] <=> HCO3- [extracellular] + S-glutathionyl-2-4-dinitrobenzene [extracellular] + taurolithocholate [cytosol]
   Genes: SLCO1A2 and SLCO1B3
   Evidence: PMID 11076394, 11076396, 14579113

952. transport of S-glutathionyl-ethacrynic acid (cytosol to extracellular) (MAR06073)
   HCO3- [cytosol] + S-glutathionyl-ethacrynic acid [cytosol] + taurolithocholate [extracellular] <=> HCO3- [extracellular] + S-glutathionyl-ethacrynic acid [extracellular] + taurolithocholate [cytosol]
   Genes: SLCO1A2 and SLCO1B3
   Evidence: PMID 11076394, 11076396, 14579113

953. transport of glycolithocholate (cytosol to extracellular) (MAR06075)
   glycolithocholate [extracellular] + HCO3- [cytosol] + S-glutathionyl-2-4-dinitrobenzene [cytosol] <=> glycolithocholate [cytosol] + HCO3- [extracellular] + S-glutathionyl-2-4-dinitrobenzene [extracellular]
   Genes: SLCO1A2 and SLCO1B3
   Evidence: PMID 11076394, 11076396, 14579113

954. transport of glycolithocholate (cytosol to extracellular) (MAR06076)
   glycolithocholate [extracellular] + HCO3- [cytosol] + S-glutathionyl-ethacrynic acid [cytosol] <=> glycolithocholate [cytosol] + HCO3- [extracellular] + S-glutathionyl-ethacrynic acid [extracellular]
   Genes: SLCO1A2 and SLCO1B3
   Evidence: PMID 11076394, 11076396, 14579113

955. transport of S-glutathionyl-2-4-dinitrobenzene (cytosol to extracellular) (MAR06078)
   HCO3- [cytosol] + S-glutathionyl-2-4-dinitrobenzene [cytosol] + ursodeoxycholate [extracellular] <=> HCO3- [extracellular] + S-glutathionyl-2-4-dinitrobenzene [extracellular] + ursodeoxycholate [cytosol]
   Genes: SLCO1A2 and SLCO1B3
   Evidence: PMID 11076394, 11076396, 14579113

956. transport of S-glutathionyl-ethacrynic acid (cytosol to extracellular) (MAR06079)
   HCO3- [cytosol] + S-glutathionyl-ethacrynic acid [cytosol] + ursodeoxycholate [extracellular] <=> HCO3- [extracellular] + S-glutathionyl-ethacrynic acid [extracellular] + ursodeoxycholate [cytosol]
   Genes: SLCO1A2 and SLCO1B3
   Evidence: PMID 11076394, 11076396, 14579113

957. transport of S-glutathionyl-2-4-dinitrobenzene (cytosol to extracellular) (MAR06081)
   HCO3- [cytosol] + S-glutathionyl-2-4-dinitrobenzene [cytosol] + tauroursodeoxycholate [extracellular] <=> HCO3- [extracellular] + S-glutathionyl-2-4-dinitrobenzene [extracellular] + tauroursodeoxycholate [cytosol]
   Genes: SLCO1A2 and SLCO1B3
   Evidence: PMID 11076394, 11076396, 14579113

958. transport of S-glutathionyl-ethacrynic acid (cytosol to extracellular) (MAR06082)
   HCO3- [cytosol] + S-glutathionyl-ethacrynic acid [cytosol] + tauroursodeoxycholate [extracellular] <=> HCO3- [extracellular] + S-glutathionyl-ethacrynic acid [extracellular] + tauroursodeoxycholate [cytosol]
   Genes: SLCO1A2 and SLCO1B3
   Evidence: PMID 11076394, 11076396, 14579113

959. transport of S-glutathionyl-2-4-dinitrobenzene (cytosol to extracellular) (MAR06087)
   HCO3- [cytosol] + S-glutathionyl-2-4-dinitrobenzene [cytosol] + sulfoglycolithocholate [extracellular] <=> HCO3- [extracellular] + S-glutathionyl-2-4-dinitrobenzene [extracellular] + sulfoglycolithocholate [cytosol]
   Genes: SLCO1A2 and SLCO1B3
   Evidence: PMID 11076394, 11076396, 14579113

960. transport of S-glutathionyl-ethacrynic acid (cytosol to extracellular) (MAR06088)
   HCO3- [cytosol] + S-glutathionyl-ethacrynic acid [cytosol] + sulfoglycolithocholate [extracellular] <=> HCO3- [extracellular] + S-glutathionyl-ethacrynic acid [extracellular] + sulfoglycolithocholate [cytosol]
   Genes: SLCO1A2 and SLCO1B3
   Evidence: PMID 11076394, 11076396, 14579113

961. transport of S-glutathionyl-2-4-dinitrobenzene (cytosol to extracellular) (MAR06090)
   HCO3- [cytosol] + S-glutathionyl-2-4-dinitrobenzene [cytosol] + sulfotaurolithocholate [extracellular] <=> HCO3- [extracellular] + S-glutathionyl-2-4-dinitrobenzene [extracellular] + sulfotaurolithocholate [cytosol]
   Genes: SLCO1A2 and SLCO1B3
   Evidence: PMID 11076394, 11076396, 14579113

962. transport of S-glutathionyl-ethacrynic acid (cytosol to extracellular) (MAR06091)
   HCO3- [cytosol] + S-glutathionyl-ethacrynic acid [cytosol] + sulfotaurolithocholate [extracellular] <=> HCO3- [extracellular] + S-glutathionyl-ethacrynic acid [extracellular] + sulfotaurolithocholate [cytosol]
   Genes: SLCO1A2 and SLCO1B3
   Evidence: PMID 11076394, 11076396, 14579113

963. transport of S-glutathionyl-2-4-dinitrobenzene (cytosol to extracellular) (MAR06093)
   HCO3- [cytosol] + S-glutathionyl-2-4-dinitrobenzene [cytosol] + sulfochenodeoxycholate [extracellular] <=> HCO3- [extracellular] + S-glutathionyl-2-4-dinitrobenzene [extracellular] + sulfochenodeoxycholate [cytosol]
   Genes: SLCO1A2 and SLCO1B3
   Evidence: PMID 11076394, 11076396, 14579113

964. transport of S-glutathionyl-ethacrynic acid (cytosol to extracellular) (MAR06094)
   HCO3- [cytosol] + S-glutathionyl-ethacrynic acid [cytosol] + sulfochenodeoxycholate [extracellular] <=> HCO3- [extracellular] + S-glutathionyl-ethacrynic acid [extracellular] + sulfochenodeoxycholate [cytosol]
   Genes: SLCO1A2 and SLCO1B3
   Evidence: PMID 11076394, 11076396, 14579113

965. transport of GSH and thromboxane B2 (cytosol to extracellular) (MAR06105)
   GSH [cytosol] + HCO3- [cytosol] + thromboxane B2 [extracellular] <=> GSH [extracellular] + HCO3- [extracellular] + thromboxane B2 [cytosol]
   Genes: SLCO1B1
   Evidence: PMID 11076394, 11076396, 14579113

966. transport of GSH and leukotriene E4 (cytosol to extracellular) (MAR06106)
   GSH [cytosol] + HCO3- [cytosol] + leukotriene E4 [extracellular] <=> GSH [extracellular] + HCO3- [extracellular] + leukotriene E4 [cytosol]
   Genes: SLCO1B1
   Evidence: PMID 11076394, 11076396, 14579113

967. transport of bilirubin-monoglucuronoside and GSH (cytosol to extracellular) (MAR06107)
   bilirubin-monoglucuronoside [extracellular] + GSH [cytosol] + HCO3- [cytosol] <=> bilirubin-monoglucuronoside [cytosol] + GSH [extracellular] + HCO3- [extracellular]
   Genes: SLCO1B1
   Evidence: PMID 11076394, 11076396, 14579113

968. Glucuronidated Compound Transport (MAR00090)
   bilirubin-monoglucuronoside [cytosol] <=> bilirubin-monoglucuronoside [endoplasmic reticulum]

969. transport of bilirubin-monoglucuronoside (extracellular to endoplasmic reticulum) (MAR01897)
   ATP [endoplasmic reticulum] + bilirubin-monoglucuronoside [endoplasmic reticulum] + H2O [endoplasmic reticulum] => ADP [endoplasmic reticulum] + bilirubin-monoglucuronoside [extracellular] + H+ [endoplasmic reticulum] + Pi [endoplasmic reticulum]
   Genes: ABCC2 or ABCC1
   Evidence: PMID 16983557, 16847695

970. transport of bilirubin-monoglucuronoside (cytosol to extracellular) (MAR06160)
   bilirubin-monoglucuronoside [extracellular] + glutathionyl-leukotriene C4 [cytosol] + HCO3- [cytosol] <=> bilirubin-monoglucuronoside [cytosol] + glutathionyl-leukotriene C4 [extracellular] + HCO3- [extracellular]
   Genes: SLCO1B1
   Evidence: PMID 14579113, 11076396

971. transport of bilirubin-monoglucuronoside (cytosol to extracellular) (MAR06161)
   bilirubin-monoglucuronoside [extracellular] + HCO3- [cytosol] + S-glutathionyl-2-4-dinitrobenzene [cytosol] <=> bilirubin-monoglucuronoside [cytosol] + HCO3- [extracellular] + S-glutathionyl-2-4-dinitrobenzene [extracellular]
   Genes: SLCO1B1
   Evidence: PMID 14579113, 11076396

972. transport of bilirubin-monoglucuronoside (cytosol to extracellular) (MAR06162)
   bilirubin-monoglucuronoside [extracellular] + HCO3- [cytosol] + S-glutathionyl-ethacrynic acid [cytosol] <=> bilirubin-monoglucuronoside [cytosol] + HCO3- [extracellular] + S-glutathionyl-ethacrynic acid [extracellular]
   Genes: SLCO1B1
   Evidence: PMID 14579113, 11076396

973. transport of bilirubin-monoglucuronoside (cytosol to extracellular) (MAR06258)
   bilirubin-monoglucuronoside [cytosol] <=> bilirubin-monoglucuronoside [extracellular]
   Genes: SLC22A10
   Evidence: PMID 12883891, 12856180, 11023036, 1554704, 18021224, 4553030, 793184, 8725559, 8781017, 12739169

974. transport of bilirubin-monoglucuronoside (cytosol to extracellular) (MAR08632)
   bilirubin-monoglucuronoside [extracellular] + HCO3- [cytosol] => bilirubin-monoglucuronoside [cytosol] + HCO3- [extracellular]
   Genes: SLCO1B3 or SLCO1B1

975. transport of bilirubin-monoglucuronoside (cytosol to extracellular) (MAR08633)
   ATP [cytosol] + bilirubin-monoglucuronoside [cytosol] + H2O [cytosol] => ADP [cytosol] + bilirubin-monoglucuronoside [extracellular] + H+ [cytosol] + Pi [cytosol]
   Genes: ABCC1

976. transport of glutathionyl-leukotriene C4 (cytosol to extracellular) (MAR06111)
   glutathionyl-leukotriene C4 [cytosol] + HCO3- [cytosol] + thyroxine [extracellular] <=> glutathionyl-leukotriene C4 [extracellular] + HCO3- [extracellular] + thyroxine [cytosol]
   Genes: SLCO1A2 and SLCO1B3
   Evidence: PMID 14579113, 11076396

977. transport of glutathionyl-leukotriene C4 (cytosol to extracellular) (MAR06114)
   glutathionyl-leukotriene C4 [cytosol] + HCO3- [cytosol] + triiodothyronine [extracellular] <=> glutathionyl-leukotriene C4 [extracellular] + HCO3- [extracellular] + triiodothyronine [cytosol]
   Genes: SLCO1A2 and SLCO1B3
   Evidence: PMID 14579113, 11076396

978. transport of glutathionyl-leukotriene C4 (cytosol to extracellular) (MAR06117)
   glutathionyl-leukotriene C4 [cytosol] + HCO3- [cytosol] + reverse triiodthyronine [extracellular] <=> glutathionyl-leukotriene C4 [extracellular] + HCO3- [extracellular] + reverse triiodthyronine [cytosol]
   Genes: SLCO1A2 and SLCO1B3
   Evidence: PMID 14579113, 11076396

979. transport of glutathionyl-leukotriene C4 (cytosol to extracellular) (MAR06120)
   glutathionyl-leukotriene C4 [cytosol] + HCO3- [cytosol] + prostaglandin E2 [extracellular] <=> glutathionyl-leukotriene C4 [extracellular] + HCO3- [extracellular] + prostaglandin E2 [cytosol]
   Genes: SLCO1A2 and SLCO1B3
   Evidence: PMID 14579113, 11076396

980. transport of arachidonate (cytosol to extracellular) (MAR06123)
   arachidonate [extracellular] + glutathionyl-leukotriene C4 [cytosol] + HCO3- [cytosol] <=> arachidonate [cytosol] + glutathionyl-leukotriene C4 [extracellular] + HCO3- [extracellular]
   Genes: SLCO1B1
   Evidence: PMID 14579113, 11076396

981. Intracellular Transport (MAR00078)
   arachidonate [cytosol] <=> arachidonate [endoplasmic reticulum]

982. Utilized Transport (MAR02427)
   arachidonate [cytosol] + L-carnitine [endoplasmic reticulum] <=> arachidonate [endoplasmic reticulum] + L-carnitine [cytosol]
   Evidence: PMID 17466261

983. L-Carnitine Outward Transport (H+ Antiport) (MAR00137)
   H+ [extracellular] + L-carnitine [cytosol] => H+ [cytosol] + L-carnitine [extracellular]
   Genes: SLC22A4
   Evidence: PMID 12883891

984. transport of L-carnitine (cytosol to extracellular) (MAR08676)
   L-carnitine [cytosol] <=> L-carnitine [extracellular]
   Genes: SLC22A4 or SLC22A5

985. transport of L-carnitine (cytosol to extracellular) (MAR08677)
   L-carnitine [extracellular] + Na+ [extracellular] => L-carnitine [cytosol] + Na+ [cytosol]
   Genes: SLC22A16 or SLC22A15 or SLC22A5

986. transport of butyryl-CoA and L-carnitine (cytosol to mitochondria) (MAR00158)
   butyryl-CoA [mitochondria] + L-carnitine [cytosol] <=> butyryl-CoA [cytosol] + L-carnitine [mitochondria]
   Genes: OXSM or SLC33A1 or ESCO2
   Evidence: PMID 14598172, 6361812, 8132483

987. transport of butyryl-CoA (cytosol to mitochondria) (MAR00157)
   butyryl-CoA [cytosol] => butyryl-CoA [mitochondria]

988. Transport of Hexadecenoate (N-C16:1) via Carnitine Antiport, Mitochondrial (MAR11304), EC 2.7.1.91
   L-carnitine [mitochondria] + palmitolate [cytosol] <=> L-carnitine [cytosol] + palmitolate [mitochondria]
   Evidence: PMID 22041191

989. Facilitated Diffusion (MAR02278)
   L-carnitine [cytosol] + L-palmitoylcarnitine [peroxisome] <=> L-carnitine [peroxisome] + L-palmitoylcarnitine [cytosol]
   Evidence: PMID 14598172, 1735445, 18406340, 1988962, 2351134, 2355017, 6361812, 7892212, 8132483

990. transport of L-carnitine (cytosol to peroxisome) (MAR03026)
   L-carnitine [cytosol] <=> L-carnitine [peroxisome]
   Genes: SLC22A5
   Evidence: PMID 10460205, 1296165, 16288981, 17466261, 2199597, 6219439, 6361812, 8353366

991. Esterification of Butyrylcoa to Butyrylcarnitine for Transport (MAR04678)
   butyryl-CoA + L-carnitine <=> CoA + O-butanoylcarnitine  (peroxisome)
   Genes: CROT
   Evidence: PMID 11356164, 15492013

992. Transport of Bytyrylcarnitine from Peroxisomes (MAR04674)
   O-butanoylcarnitine [peroxisome] <=> O-butanoylcarnitine [cytosol]
   Genes: SLC25A20
   Evidence: PMID 11257506

993. Transport of Bytyrylcarnitine into Mitochondrial Matrix (MAR04677)
   O-butanoylcarnitine [cytosol] <=> O-butanoylcarnitine [mitochondria]
   Genes: SLC25A20
   Evidence: PMID 11257506

994. Transport of Butyryl Carnitine (MAR11257), EC 1.1.1.62
   O-butanoylcarnitine [extracellular] <=> O-butanoylcarnitine [cytosol]
   Evidence: PMID 19720082

995. Esterification of Of Hexanoylcoa for Transport into Cytosol (MAR04722)
   hexanoyl-CoA + L-carnitine <=> CoA + Hexanoyl Carnitine  (peroxisome)
   Genes: CROT
   Evidence: PMID 15492013

996. Transport of Hexanoylcarnitine into Cytosol (MAR04726)
   Hexanoyl Carnitine [peroxisome] <=> Hexanoyl Carnitine [cytosol]
   Genes: SLC25A20
   Evidence: PMID 11257506

997. Transport of Hexanoyl Carnitine (MAR11261)
   Hexanoyl Carnitine [extracellular] <=> Hexanoyl Carnitine [cytosol]
   Evidence: PMID 19720082

998. Transport of L-Palmitoylcarnitine (MAR09917)
   L-palmitoylcarnitine [cytosol] + Na+ [cytosol] => L-palmitoylcarnitine [extracellular] + Na+ [extracellular]
   Genes: SLC22A5

999. Transport of L-Palmitoylcarnitine (MAR11276)
   L-palmitoylcarnitine [extracellular] <=> L-palmitoylcarnitine [cytosol]

1000. Facilitated Diffusion (MAR02279)
   L-carnitine [cytosol] + linoleic-carnitine [peroxisome] => L-carnitine [peroxisome] + linoleic-carnitine [cytosol]
   Evidence: PMID 14598172, 1735445, 18406340, 1988962, 2351134, 2355017, 6361812, 7892212, 8132483

1001. Transport of Linoleyl Carnitine, Sodium Symport (MAR09959), EC 3.1.1.4
   linoleic-carnitine [cytosol] + Na+ [cytosol] <=> linoleic-carnitine [extracellular] + Na+ [extracellular]

1002. Transport of Linoleyl Carnitine, Diffusion (MAR10383)
   linoleic-carnitine [cytosol] <=> linoleic-carnitine [extracellular]

1003. Facilitated Diffusion (MAR02280)
   arachidonyl-carnitine [peroxisome] + L-carnitine [cytosol] => arachidonyl-carnitine [cytosol] + L-carnitine [peroxisome]
   Evidence: PMID 14598172, 1735445, 18406340, 1988962, 2351134, 2355017, 6361812, 7892212, 8132483

1004. Utilized Transport (MAR02429)
   L-carnitine [endoplasmic reticulum] + palmitate [cytosol] <=> L-carnitine [cytosol] + palmitate [endoplasmic reticulum]
   Evidence: PMID 17466261

1005. Utilized Transport (MAR02431)
   L-carnitine [endoplasmic reticulum] + oleate [cytosol] <=> L-carnitine [cytosol] + oleate [endoplasmic reticulum]
   Evidence: PMID 17466261

1006. Utilized Transport (MAR02432)
   L-carnitine [endoplasmic reticulum] + stearidonic acid [cytosol] <=> L-carnitine [cytosol] + stearidonic acid [endoplasmic reticulum]
   Evidence: PMID 17466261

1007. Utilized Transport (MAR02471)
   L-carnitine [endoplasmic reticulum] + linoleate [cytosol] <=> L-carnitine [cytosol] + linoleate [endoplasmic reticulum]
   Evidence: PMID 17466261

1008. Utilized Transport (MAR02473)
   gamma-linolenate [endoplasmic reticulum] + L-carnitine [cytosol] => gamma-linolenate [cytosol] + L-carnitine [endoplasmic reticulum]
   Evidence: PMID 17466261

1009. transport of gamma-linolenate (cytosol to extracellular) (MAR00403)
   ATP [cytosol] + gamma-linolenate [cytosol] + H2O [cytosol] => ADP [cytosol] + gamma-linolenate [extracellular] + H+ [cytosol] + Pi [cytosol]
   Genes: ABCA1
   Evidence: PMID 16858612

1010. transport of gamma-linolenate (cytosol to extracellular) (MAR00400)
   gamma-linolenate [extracellular] => gamma-linolenate [cytosol]
   Genes: SLC27A6 or FABP3 or SLC27A1 or CD36 or SLC27A3 or FABP2 or FABP1 or FABP7 or FABP5 or SLC27A4 or FABP6 or FABP4 or FABP12 or FABP9
   Evidence: PMID 12883891, 12856180, 11023036, 1554704, 18021224, 4553030, 793184, 8725559, 8781017, 12739169

1011. Utilized Transport (MAR02476)
   L-carnitine [endoplasmic reticulum] + palmitolate [cytosol] <=> L-carnitine [cytosol] + palmitolate [endoplasmic reticulum]
   Evidence: PMID 17466261

1012. Utilized Transport (MAR02474)
   L-carnitine [cytosol] + linolenate [endoplasmic reticulum] => L-carnitine [endoplasmic reticulum] + linolenate [cytosol]
   Evidence: PMID 17466261

1013. transport of L-carnitine (cytosol to endoplasmic reticulum) (MAR02777)
   L-carnitine [cytosol] <=> L-carnitine [endoplasmic reticulum]
   Genes: SLC22A5
   Evidence: PMID 10460205, 1296165, 16288981, 17466261, 2199597, 6219439, 6361812, 8353366

1014. transport of linolenate (cytosol to extracellular) (MAR00351)
   ATP [cytosol] + H2O [cytosol] + linolenate [cytosol] => ADP [cytosol] + H+ [cytosol] + linolenate [extracellular] + Pi [cytosol]
   Evidence: PMID 16858612